EMBL GEMs Staphylococcus equorum KS1039: Other Amino Acid Metabolism
Organism: Staphylococcus equorum KS1039
3 reactions and 2 genes.
The model file names no subsystems; reactions are grouped by the subsystem or pathway that their identifiers have in BiGG, VMH, KEGG or MetaCyc, so a group may be only a fragment of its pathway.

1. Choline dehydrogenase, EC 1.1.1.1
   Choline + NAD+ → Betaine aldehyde + H+ + NADH  (cytosol)
   Genes: betA

2. D amino acid oxidase, EC 1.4.3.3
   D-Alanine + H2O + O2 → Hydrogen peroxide + Ammonium + Pyruvate  (cytosol)
   Genes: WP_056936025.1

3. NH4OH dissociation
   H+ + Ammonium hydroxide ⇌ H2O + Ammonium  (cytosol)

Genes: betA, WP_056936025.1